A KEGG organism pathway
Organism: Escherichia sp. F1 (Prokaryotes > Bacteria > Enterobacteria > Escherichia)
Projected from a reference pathway through KEGG orthologs, so not all of it need apply to this organism.
Only part of this genome's gene assignments is listed here.

Interactions and regulation (reference wiring, genes placed by orthology)
- ACK8NJ_21300 [ompC] activates beta-Lactam antibiotics.
- beta-Lactam antibiotics inhibits mrcA, mrdA, ftsI and the complex of ACK8NJ_21335 [adeB] + ACK8NJ_12955 [acrA].
- beta-Lactam antibiotics indirectly activates ampG and mppA group (mppA, oppA, oppB, oppC, oppD, oppF).
- mppA group indirectly activates nagZ.
- ampG indirectly activates nagZ.

Genes
- nagZ (ACK8NJ_14205): beta-N-acetylhexosaminidase [K01207; EC 3.2.1.52]
- ACK8NJ_12955: efflux RND transporter periplasmic adaptor subunit [K03585]
- ftsI (ACK8NJ_19430): cell division protein FtsI (penicillin-binding protein 3) [K03587; EC 3.4.16.4]
- mrcA (ACK8NJ_01680): penicillin-binding protein 1A [K05366; EC 2.4.99.28, 3.4.16.4]
- mrdA (ACK8NJ_16690): penicillin-binding protein 2 [K05515; EC 3.4.16.4]
- ampG (ACK8NJ_17585): MFS transporter, PAT family, beta-lactamase induction signal transducer AmpG [K08218]
- ACK8NJ_21300: porin OmpC [K09475]
- oppF (ACK8NJ_13220): oligopeptide transport system ATP-binding protein [K10823]
- mppA (ACK8NJ_12730): oligopeptide transport system substrate-binding protein [K15580]
- oppA (ACK8NJ_13240): oligopeptide transport system substrate-binding protein [K15580]
- oppB (ACK8NJ_13235): oligopeptide transport system permease protein [K15581]
- oppC (ACK8NJ_13230): oligopeptide transport system permease protein [K15582]
- oppD (ACK8NJ_13225): oligopeptide transport system ATP-binding protein [K15583]
- ACK8NJ_21335: multidrug efflux pump [K18146]

The pathway described above: beta-Lactam resistance - Escherichia sp. F1
KEGG pathway esf01501
Class: Human Diseases > Drug resistance: antimicrobial
